Biosynthesis of ansamycins in Pseudomonas aeruginosa (strain ATCC 15692 / PAO1 / 1C / PRS 101 / LMG 12228)
Subsystem of Path2Models BMID000000140909, a genome-scale metabolic model of Pseudomonas aeruginosa (strain ATCC 15692 / PAO1 / 1C / PRS 101 / LMG 12228). It holds 1 reaction and 1 gene.
The model assigns no subsystems; reactions are grouped by the KEGG pathway of their KEGG reaction, so a group may be only a fragment of its pathway. Arrows are two-way because the pipeline did not curate directions.

1. sedoheptulose-7-phosphate:D-glyceraldehyde-3-phosphate glycolaldehydetransferase (MNXR60191_i), EC 2.2.1.-, 2.2.1.1
   sedoheptulose 7-phosphate(2-) + 1-deoxy-1-imino-D-erythrose 4-phosphate <=> 3-amino-3-deoxy-D-fructose 6-phosphate + D-ribose 5-phosphate  (intracellular)
   Genes: tktA
   KEGG R06590